De Novo Triacylglycerol Biosynthesis TG(15:0/16:0/16:0) (SMP0073520, PW074536)

Organism: Bos taurus
Category: Metabolic
Propagated by homology from PW017851

Description
A triglyceride (TG, triacylglycerol, TAG, or triacylglyceride) is an ester derived from glycerol and three fatty acids. Triglycerides are the main constituents of body fat in humans and other animals, as well as vegetable fat. They are also present in the blood to enable the bidirectional transference of adipose fat and blood glucose from the liver, and are a major component of human skin oils (Wikipedia). De novo biosynthesis of triglycerides is also known as the phosphatidic acid pathway, and it is mainly associated with the liver and adipose tissue. All membrane-localized enzymes are coloured dark green in the image. First, dihydroxyacetone phosphate (or glycerone phosphate) from glycolysis is used by the cytosolic enzyme glycerol-3-phosphate dehydrogenase [NAD(+)] to synthesize sn-glycerol 3-phosphate. Second, the mitochondrial outer membrane enzyme glycerol-3-phosphate acyltransferase esterifies an acyl-group to the sn-1 position of sn-glycerol 3-phosphate to form 1-acyl-sn-glycerol 3-phosphate (lysophosphatidic acid or LPA). The next three steps are localized to the endoplasmic reticulum membrane. The enzyme 1-acyl-sn-glycerol-3-phosphate acyltransferase converts LPA into phosphatidic acid (1,2-diacyl-sn-glycerol 3-phosphate) by esterifying an acyl-group to the sn-2 position of the glycerol backbone. Next, magnesium-dependent phosphatidate phosphatase catalyzes the conversion of phosphatidic acid into diacylglycerol. Last, the enzyme diacylglycerol O-acyltransferase synthesizes triacylglycerol from diacylglycerol and a fatty acyl-CoA.

Proteins
Glycerol-3-phosphate dehydrogenase [NAD(+)], cytoplasmic (GPD1, Q5EA88); Dihydroxyacetone phosphate acyltransferase (GNPAT, A4IF87); Lipin 1 (LPIN1, E1BPE8); Diacylglycerol O-acyltransferase 1 (DGAT1, Q8MK44); 1-acyl-sn-glycerol-3-phosphate acyltransferase alpha (AGPAT1, Q95JH2)

Metabolites
Coenzyme A; DG(15:0/16:0/0:0); Dihydroxyacetone phosphate; Glycerol 3-phosphate; Hydrogen Ion; LPA(15:0/0:0); NAD; NADH; PA(15:0/16:0); Palmityl-CoA; Pentadecanoyl-CoA; Phosphate; TG(15:0/16:0/16:0); Water

Reactions
1. NADH + Dihydroxyacetone phosphate + Hydrogen Ion => NAD + Glycerol 3-phosphate; enzyme: Glycerol-3-phosphate dehydrogenase [NAD(+)], cytoplasmic (GPD1)
2. Pentadecanoyl-CoA + Glycerol 3-phosphate => Coenzyme A + LPA(15:0/0:0); enzyme: Dihydroxyacetone phosphate acyltransferase (GNPAT)
3. Transport: LPA(15:0/0:0) [Mitochondrial Outer Membrane] => LPA(15:0/0:0) [Endoplasmic Reticulum Membrane]
4. Palmityl-CoA + LPA(15:0/0:0) => Coenzyme A + PA(15:0/16:0); enzyme: 1-acyl-sn-glycerol-3-phosphate acyltransferase alpha (AGPAT1)
5. Water + PA(15:0/16:0) => DG(15:0/16:0/0:0) + Phosphate; enzyme: Lipin 1 (LPIN1)
6. DG(15:0/16:0/0:0) + Palmityl-CoA => Coenzyme A + TG(15:0/16:0/16:0); enzyme: Diacylglycerol O-acyltransferase 1 (DGAT1)

Linked pathways
Glycolysis via Dihydroxyacetone phosphate

References
PMID 8944226